Francisella_tularensis_subsp._novicida_U112_SEED_model (yw595/SEED): Reactions with no subsystem (part 2 of 3)
Organism: Francisella tularensis subsp. novicida U112
476 reactions and 188 genes.

- H+ + Malonyl-acyl-carrierprotein- + 12-methyl-tridecanoyl-ACP => CO2 + ACP + 14-methyl-3-oxo-pentadecanoyl-ACP in the cytosol. 12-methyl-tridecanoyl-ACP:malonyl-[acyl-carrier-protein] C-acyltransferase (decarboxylating) (EC 2.3.1.0), encoded by peg.1313 and peg.1317.
- NADPH + H+ + 14-methyl-3-oxo-pentadecanoyl-ACP <=> NADP + 14-methyl-3-hydroxy-pentadecanoyl-ACP in the cytosol. 14-methyl-3-oxo-pentadecanoyl-ACP:NADP+ oxidoreductase (EC 1.1.1.0), encoded by peg.1315.
- 14-methyl-3-hydroxy-pentadecanoyl-ACP <=> H2O + 14-methyl-trans-pentadec-2-enoyl-ACP in the cytosol. 14-methyl-3-hydroxy-pentadecanoyl-ACP hydro-lyase (EC 4.2.1.0), encoded by peg.1450.
- NADH + H+ + 14-methyl-trans-pentadec-2-enoyl-ACP => NAD + 14-methyl-pentadecanoyl-ACP in the cytosol. 14-methyl-trans-pentadec-2-enoyl-ACP:NAD+ oxidoreductase (A-specific) (EC 1.3.1.0), encoded by peg.1210.
- Glycerol-3-phosphate + Dodecanoyl-ACP => ACP + 1-dodecanoyl-sn-glycerol 3-phosphate in the cytosol. glycerol-3-phosphate acyltransferase (C12:0) (EC 2.3.1.15), encoded by peg.1094 and peg.1312.
- Glycerol-3-phosphate + CDP-1,2-dihexadec-9-enoylglycerol <=> CMP + Phosphatidylglycerophosphate dihexadec-9-enoyl in the cytosol. Phosphatidylglycerol synthase (n-C16:1) (EC 2.7.8.5), encoded by peg.237.
- H2O + Phosphatidylglycerophosphate dihexadec-9-enoyl => Phosphate + H+ + Phosphatidylglycerol dihexadec-9-enoyl in the cytosol. phosphatidylglycerol phosphate phosphatase (n-C16:1) (EC 3.1.3.27), encoded by peg.416.
- Glycerol-3-phosphate + Octadecanoyl-ACP => ACP + 1-octadecanoyl-sn-glycerol 3-phosphate in the cytosol. glycerol-3-phosphate acyltransferase (C18:0) (EC 2.3.1.15), encoded by peg.1094 and peg.1312.
- Glycerol-3-phosphate + Myristoyl-ACP => ACP + 1-tetradecanoyl-sn-glycerol 3-phosphate in the cytosol. glycerol-3-phosphate acyltransferase (C14:0) (EC 2.3.1.15), encoded by peg.1094 and peg.1312.
- H+ [extracellular] + Glycerol-3-phosphate [extracellular] <=> H+ [cytosol] + Glycerol-3-phosphate [cytosol]. glycerol-3-phosphate transport in via proton symport, encoded by peg.627.
- Glycerol-3-phosphate + CDP-1,2-dianteisopentadecanoylglycerol <=> CMP + Dianteisopentadecanoylphosphatidylglycerophosphate in the cytosol. anteisopentadecanoyl-CDPdiacylglycerol:sn-glycerol-3-phosphate 3-phosphatidyltransferase (EC 2.7.8.5), encoded by peg.237.
- H2O + Dianteisopentadecanoylphosphatidylglycerophosphate => Phosphate + H+ + Dianteisopentadecanoylphosphatidylglycerol in the cytosol. anteisopentadecanoyl-Phosphatidylglycerophosphate phosphohydrolase (EC 3.1.3.27), encoded by peg.416.
- Glycerol-3-phosphate + CDP-1,2-dioctadec-11-enoylglycerol <=> CMP + Phosphatidylglycerophosphate dioctadec-11-enoyl in the cytosol. Phosphatidylglycerol synthase (n-C18:1) (EC 2.7.8.5), encoded by peg.237.
- H2O + Phosphatidylglycerophosphate dioctadec-11-enoyl => Phosphate + H+ + Phosphatidylglycerol dioctadec-11-enoyl in the cytosol. phosphatidylglycerol phosphate phosphatase (n-C18:1) (EC 3.1.3.27), encoded by peg.416.
- Glycerol-3-phosphate + CDP-1,2-ditetradecanoylglycerol <=> CMP + Phosphatidylglycerophosphate ditetradecanoyl in the cytosol. Phosphatidylglycerol synthase (n-C14:0) (EC 2.7.8.5), encoded by peg.237.
- H2O + Phosphatidylglycerophosphate ditetradecanoyl => Phosphate + H+ + Phosphatidylglycerol ditetradecanoyl in the cytosol. phosphatidylglycerol phosphate phosphatase (n-C14:0) (EC 3.1.3.27), encoded by peg.416.
- Glycerol-3-phosphate + CDP-1,2-diisohexadecanoylglycerol <=> CMP + Diisohexadecanoylphosphatidylglycerophosphate in the cytosol. isohexadecanoyl-CDPdiacylglycerol:sn-glycerol-3-phosphate 3-phosphatidyltransferase (EC 2.7.8.5), encoded by peg.237.
- H2O + Diisohexadecanoylphosphatidylglycerophosphate => Phosphate + H+ + Diisohexadecanoylphosphatidylglycerol in the cytosol. isohexadecanoyl-Phosphatidylglycerophosphate phosphohydrolase (EC 3.1.3.27), encoded by peg.416.
- Glycerol-3-phosphate + CDP-1,2-didodecanoylglycerol <=> CMP + Phosphatidylglycerophosphate didodecanoyl in the cytosol. Phosphatidylglycerol synthase (n-C12:0) (EC 2.7.8.5), encoded by peg.237.
- H2O + Phosphatidylglycerophosphate didodecanoyl => Phosphate + H+ + Phosphatidylglycerol didodecanoyl in the cytosol. phosphatidylglycerol phosphate phosphatase (n-C14:0) (EC 3.1.3.27), encoded by peg.416.
- Glycerol-3-phosphate + CDP-1,2-diisotetradecanoylglycerol <=> CMP + Diisotetradecanoylphosphatidylglycerophosphate in the cytosol. isotetradecanoyl-CDPdiacylglycerol:sn-glycerol-3-phosphate 3-phosphatidyltransferase (EC 2.7.8.5), encoded by peg.237.
- H2O + Diisotetradecanoylphosphatidylglycerophosphate => Phosphate + H+ + Diisotetradecanoylphosphatidylglycerol in the cytosol. isotetradecanoyl-Phosphatidylglycerophosphate phosphohydrolase (EC 3.1.3.27), encoded by peg.416.
- Glycerol-3-phosphate + Hexadecenoyl-ACP => ACP + 1-hexadec-9-enoyl-sn-glycerol 3-phosphate in the cytosol. glycerol-3-phosphate acyltransferase (C16:1) (EC 2.3.1.15), encoded by peg.1094 and peg.1312.
- Glycerol-3-phosphate + CDP-1,2-diisopentadecanoylglycerol <=> CMP + Diisopentadecanoylphosphatidylglycerophosphate in the cytosol. isopentadecanoyl-CDPdiacylglycerol:sn-glycerol-3-phosphate 3-phosphatidyltransferase (EC 2.7.8.5), encoded by peg.237.
- H2O + Diisopentadecanoylphosphatidylglycerophosphate => Phosphate + H+ + Diisopentadecanoylphosphatidylglycerol in the cytosol. isopentadecanoyl-Phosphatidylglycerophosphate phosphohydrolase (EC 3.1.3.27), encoded by peg.416.
- Glycerol-3-phosphate + CDP-1,2-ditetradec-7-enoylglycerol <=> CMP + Phosphatidylglycerophosphate ditetradec-7-enoyl in the cytosol. Phosphatidylglycerol synthase (n-C14:1) (EC 2.7.8.5), encoded by peg.237.
- H2O + Phosphatidylglycerophosphate ditetradec-7-enoyl => Phosphate + H+ + Phosphatidylglycerol ditetradec-7-enoyl in the cytosol. phosphatidylglycerol phosphate phosphatase (n-C14:1) (EC 3.1.3.27), encoded by peg.416.
- Glycerol-3-phosphate + Octadecenoyl-ACP => ACP + 1-octadec-11-enoyl-sn-glycerol 3-phosphate in the cytosol. glycerol-3-phosphate acyltransferase (C18:1) (EC 2.3.1.15), encoded by peg.1094 and peg.1312.
- Glycerol-3-phosphate + Palmitoyl-ACP => ACP + 1-hexadecanoyl-sn-glycerol 3-phosphate in the cytosol. glycerol-3-phosphate acyltransferase (C16:0) (EC 2.3.1.15), encoded by peg.1094 and peg.1312.
- Glycerol-3-phosphate + CDP-1,2-dihexadecanoylglycerol <=> CMP + Phosphatidylglycerophosphate dihexadecanoyl in the cytosol. Phosphatidylglycerol synthase (n-C16:0) (EC 2.7.8.5), encoded by peg.237.
- H2O + Phosphatidylglycerophosphate dihexadecanoyl => Phosphate + H+ + Phosphatidylglycerol dihexadecanoyl in the cytosol. phosphatidylglycerol phosphate phosphatase (n-C16:0) (EC 3.1.3.27), encoded by peg.416.
- L-Serine + CDP-1,2-diisoheptadecanoylglycerol => CMP + H+ + Diisoheptadecanoylphosphatidylserine in the cytosol. isoheptadecanoyl-CDPdiacylglycerol-serine O-phosphatidyltransferase (EC 2.7.8.8), encoded by peg.350.
- 2 H+ + Diisoheptadecanoylphosphatidylserine <=> CO2 + Diisoheptadecanoylphosphatidylethanolamine in the cytosol. isoheptadecanoyl-phosphatidylserine decarboxylase (EC 4.1.1.65), encoded by peg.475.
- NAD + NADPH <=> NADH + NADP in the cytosol. NADPH:NAD+ oxidoreductase (B-specific) (EC 1.6.1.2), encoded by peg.990.
- H2O + Heme + Farnesyldiphosphate <=> PPi + hemeO in the cytosol. Heme O synthase (EC 2.5.1.-), encoded by peg.200.
- ATP + CoA + Propionate <=> ADP + Phosphate + Propionyl-CoA in the cytosol. Propanoate:CoA ligase (ADP-forming) (EC 6.2.1.13), encoded by peg.722.
- CoA + 2-Oxobutyrate <=> Formate + Propionyl-CoA in the cytosol. Acetyl-CoA:formate C-acetyltransferase (EC 2.3.1.54), encoded by GAPFILLING.
- NAD + Formate => NADH + CO2 in the cytosol. Formate:NAD+ oxidoreductase (EC 1.2.1.2), encoded by peg.1688.
- H2O [cytosol] + ATP [cytosol] + met-L-ala-L [extracellular] => ADP [cytosol] + Phosphate [cytosol] + H+ [cytosol] + met-L-ala-L [cytosol]. Dipeptide transport via ABC system (met-ala) (EC 3.A.1.5.-), encoded by peg.1554 and peg.1555 and peg.1556 and peg.1557 and peg.1558.
- H2O + H+ + met-L-ala-L <=> L-Alanine + L-Methionine in the cytosol. aminopeptidase, encoded by (peg.1734) or (peg.484) or (peg.651) or (peg.774).
- H2O + ala-L-Thr-L <=> L-Alanine + L-Threonine in the cytosol. aminopeptidase, encoded by (peg.1734) or (peg.484) or (peg.651) or (peg.774).
- H2O + Ala-Leu <=> L-Alanine + L-Leucine in the cytosol. aminopeptidase (EC 3.4.13.18), encoded by (peg.1734) or (peg.484) or (peg.651) or (peg.774).
- H2O + Ala-His <=> L-Alanine + L-Histidine in the cytosol. aminopeptidase (EC 3.4.13.18), encoded by (peg.1734) or (peg.484) or (peg.651) or (peg.774).
- H2O + Ala-Gln <=> L-Alanine + L-Glutamine in the cytosol. aminopeptidase (EC 3.4.13.18), encoded by (peg.1734) or (peg.484) or (peg.651) or (peg.774).
- H2O + L-alanylglycine <=> Glycine + L-Alanine in the cytosol. aminopeptidase (EC 3.4.13.18), encoded by (peg.1734) or (peg.484) or (peg.651) or (peg.774).
- H2O + Gly-Tyr <=> Glycine + L-Tyrosine in the cytosol. Gly-Try aminopeptidase (EC 3.4.11.2), encoded by (peg.1734) or (peg.484) or (peg.651) or (peg.774).
- H2O + Gly-Phe <=> Glycine + L-Phenylalanine in the cytosol. Gly-Phe aminopeptidase (EC 3.4.11.2), encoded by (peg.1734) or (peg.484) or (peg.651) or (peg.774).
- H2O + gly-asp-L <=> Glycine + L-Aspartate in the cytosol. aminopeptidase (EC 3.4.13.18), encoded by (peg.1734) or (peg.484) or (peg.651) or (peg.774).
- H2O + Gly-Leu <=> Glycine + L-Leucine in the cytosol. Gly-Leu aminopeptidase (EC 3.4.11.2), encoded by (peg.1734) or (peg.484) or (peg.651) or (peg.774).
- H2O + Gly-Met <=> Glycine + L-Methionine in the cytosol. aminopeptidase (EC 3.4.13.18), encoded by (peg.1734) or (peg.484) or (peg.651) or (peg.774).
- H2O + Gly-Cys <=> Glycine + L-Cysteine in the cytosol. Gly-Cys aminopeptidase (EC 3.4.11.2), encoded by (peg.1734) or (peg.484) or (peg.651) or (peg.774).
- H2O + gly-glu-L <=> L-Glutamate + Glycine in the cytosol. aminopeptidase, encoded by (peg.1734) or (peg.484) or (peg.651) or (peg.774).
- L-Glutamate [extracellular] + Na+_Na [extracellular] <=> L-Glutamate [cytosol] + Na+_Na [cytosol]. GLUt4i, encoded by peg.1070.
- L-Glutamate + H+ + L-3-Cyanoalanine => H2O + CO2 + gamma-Glutamyl-3-aminopropiononitrile in the cytosol. (5-Glutamyl)-peptide:amino-acid 5-glutamyltransferase (EC 2.3.2.2), encoded by peg.1145.
- H2O + GSH <=> L-Glutamate + Cys-Gly in the cytosol. glutathione hydralase (periplasmic) (EC 2.3.2.2), encoded by peg.1145.
- L-Glutamate + L-3-Cyanoalanine <=> H2O + gamma-Glutamyl-beta-cyanoalanine in the cytosol. (5-Glutamyl)-peptide:amino-acid 5-glutamyltransferase (EC 2.3.2.2), encoded by peg.1145.
- H2O + ala-L-glu-L <=> L-Glutamate + L-Alanine in the cytosol. aminopeptidase, encoded by (peg.1734) or (peg.484) or (peg.651) or (peg.774).
- L-Glutamate + H+ => CO2 + GABA in the cytosol. L-Glutamate 1-carboxy-lyase (EC 4.1.1.19), encoded by peg.1670.
- 2-Oxoglutarate + 4-Hydroxy-L-glutamate <=> L-Glutamate + 4-Hydroxy-2-oxoglutarate in the cytosol. 4-Hydroxy-L-glutamate:2-oxoglutarate aminotransferase (EC 2.6.1.23), encoded by (peg.1132) or (peg.1689) or (peg.410).
- ATP + L-Glutamate + 10-Formyltetrahydrofolate => ADP + Phosphate + H+ + 10-Formyl-THF-L-glutamate in the cytosol. 10-Formyltetrahydrofolate:L-glutamate ligase (ADP-forming) (EC 6.3.2.12), encoded by peg.276.
- 2-Oxoglutarate + N-Succinyl-L-2,6-diaminopimelate <=> L-Glutamate + N-Succinyl-L-2-amino-6-oxopimelate in the cytosol. N-Succinyl-L-2,6-diaminoheptanedioate:2-ocoglytarate (EC 2.6.1.17), encoded by GAPFILLING.
- H2O + ala-L-asp-L <=> L-Alanine + L-Aspartate in the cytosol. aminopeptidase (EC 3.4.13.18), encoded by (peg.1734) or (peg.484) or (peg.651) or (peg.774).
- ATP + L-Alanine + UDP-MurNAc => ADP + Phosphate + H+ + UDP-N-acetylmuramoyl-L-alanine in the cytosol. UDP-N-acetylmuramate:L-alanine ligase (ADP-forming) (EC 6.3.2.8), encoded by (peg.522) or (peg.77).
- ATP + D-Glutamate + UDP-N-acetylmuramoyl-L-alanine => ADP + Phosphate + H+ + UDP-N-acetylmuramoyl-L-alanyl-D-glutamate in the cytosol. UDP-N-acetylmuramoyl-L-alanine:D-glutamate ligase(ADP-forming) (EC 6.3.2.9), encoded by peg.534.
- L-Aspartate + Carbamoylphosphate => Phosphate + 2 H+ + N-Carbamoyl-L-aspartate in the cytosol. Carbamoyl-phosphate:L-aspartate carbamoyltransferase (EC 2.1.3.2), encoded by peg.18.
- H2O + S-Dihydroorotate <=> H+ + N-Carbamoyl-L-aspartate in the cytosol. (S)-Dihydroorotate amidohydrolase (EC 3.5.2.3), encoded by peg.23.
- H2O + O2 + L-Aspartate => NH3 + H2O2 + Oxaloacetate in the cytosol. L-Aspartic acid:oxygen oxidoreductase (deaminating) (EC 1.4.3.2), encoded by peg.686.
- H2O + Cys-Gly <=> Glycine + L-Cysteine in the cytosol. membrane alanyl aminopeptidase (EC 3.4.11.2), encoded by (peg.1734) or (peg.484) or (peg.651) or (peg.774).
- H2O + Gly-Gln <=> Glycine + L-Glutamine in the cytosol. aminopeptidase (EC 3.4.13.18), encoded by (peg.1734) or (peg.484) or (peg.651) or (peg.774).
- H2O + gly-asn-L <=> Glycine + L-Asparagine in the cytosol. aminopeptidase, encoded by (peg.1734) or (peg.484) or (peg.651) or (peg.774).
- H2O + 2 ATP + L-Glutamine + H2CO3 => 2 ADP + Phosphate + L-Glutamate + H+ + Carbamoylphosphate in the cytosol. Carbon-dioxide:L-glutamine amido-ligase (ADP-forming, (EC 6.3.5.5), encoded by peg.19 and peg.20.
- ATP + L-Tyrosine + L-Cysteine + 1-deoxy-D-xylulose5-phosphate => H2O + CO2 + PPi + AMP + L-Alanine + 4-Methyl-5--2-phosphoethyl-thiazole + 4-Hydroxy-benzylalcohol in the cytosol. thiazole phosphate synthesis, encoded by (peg.1227) or (peg.743).
- L-Proline [extracellular] + Na+_Na [extracellular] <=> L-Proline [cytosol] + Na+_Na [cytosol]. Na+:proline symport, encoded by peg.303.
- H+ [extracellular] + L-Tyrosine [extracellular] <=> H+ [cytosol] + L-Tyrosine [cytosol]. TYRt6 (EC 2.A.3.1.-), encoded by (peg.1097) or (peg.1481) or (peg.1490) or (peg.1680) or (peg.95).
- L-Threonine => NH3 + 2-Oxobutyrate in the cytosol. L-threonine ammonia-lyase (EC 4.3.1.19), encoded by GAPFILLING.
- H2O [cytosol] + ATP [cytosol] + gly-asp-L [extracellular] => ADP [cytosol] + Phosphate [cytosol] + H+ [cytosol] + gly-asp-L [cytosol]. Dipeptide transport via ABC system (gly-asp) (EC 3.6.3.23), encoded by peg.1554 and peg.1555 and peg.1556 and peg.1557 and peg.1558.
- D-fructose-1-phosphate <=> Glycerone-phosphate + D-Glyceraldehyde in the cytosol. D-Fructose 1-phosphate D-glyceraldehyde-3-phosphate-lyase (EC 4.1.2.13), encoded by peg.1305.
- H2O [cytosol] + ATP [cytosol] + Hg2+ [cytosol] => ADP [cytosol] + Phosphate [cytosol] + H+ [cytosol] + Hg2+ [extracellular]. Mercury (Hg+2) ABC transporter, encoded by peg.394.
- H2O [cytosol] + ATP [cytosol] + Ala-Leu [extracellular] => ADP [cytosol] + Phosphate [cytosol] + H+ [cytosol] + Ala-Leu [cytosol]. Dipeptide transport via ABC system (ala-leu) (EC 3.6.3.23, 3.A.1.5.-), encoded by peg.1554 and peg.1555 and peg.1556 and peg.1557 and peg.1558.
- ATP + GTP <=> AMP + Guanosine 5'-triphosphate,3'-diphosphate in the cytosol. ATP:GTP 3'-pyrophosphotransferase (EC 2.7.6.5), encoded by (peg.1185) or (peg.1488).
- NADPH + H+ + ALCTT <=> NADP + 2,3-Dihydroxy-isovalerate in the cytosol. 2,3-Dihydroxy-3-methylbutanoate:NADP+ oxidoreductase (isomerizing) (EC 1.1.1.86), encoded by peg.1030.
- H2O [cytosol] + ATP [cytosol] + Gly-Cys [extracellular] => ADP [cytosol] + Phosphate [cytosol] + Gly-Cys [cytosol]. Gly-Cys ABC transporters (EC 3.A.1.5.-), encoded by peg.1554 and peg.1555 and peg.1556 and peg.1557 and peg.1558.
- NADH [cytosol] + NADP [cytosol] + 2 H+ [extracellular] <=> NAD [cytosol] + NADPH [cytosol] + 2 H+ [cytosol]. NAD(P) transhydrogenase (EC 1.6.1.1), encoded by peg.990.
- CTP + 1,2-ditetradec-7-enoyl-sn-glycerol 3-phosphate <=> PPi + CDP-1,2-ditetradec-7-enoylglycerol in the cytosol. CDP-diacylglycerol synthetase (n-C14:1) (EC 2.7.7.41), encoded by peg.235.
- L-Serine + CDP-1,2-ditetradec-7-enoylglycerol => CMP + H+ + phosphatidylserine ditetradec-7-enoyl in the cytosol. Phosphatidylserine syntase (n-C14:1) (EC 2.7.8.8), encoded by peg.350.
- 2 H+ + phosphatidylserine ditetradec-7-enoyl <=> CO2 + phosphatidylethanolamine ditetradec-7-enoyl in the cytosol. Phosphatidylserine decarboxylase (n-C14:1) (EC 4.1.1.65), encoded by peg.475.
- H2O [cytosol] + ATP [cytosol] + L-methionine R-oxide [extracellular] => ADP [cytosol] + Phosphate [cytosol] + H+ [cytosol] + L-methionine R-oxide [cytosol]. L-methionine R-oxide transport via ABC system, encoded by peg.1249.
- 24 UDP-glucose + Isopentadecanoyllipoteichoic acid (n=24), linked, unsubstituted <=> 24 UDP + Isopentadecanoyllipoteichoic acid (n=24), linked, glucose substituted in the cytosol. isopentadecanoyl-lipoteichoic acid synthesis (n=24), linked, glucose substituted (EC 2.4.1.52), encoded by peg.1395.
- ATP + H+ + Lipoate <=> PPi + Lipoyl-AMP in the cytosol. ATP:lipoate adenylyltransferase (EC 2.7.7.63), encoded by peg.983.
- H+ [extracellular] + HYXN [extracellular] <=> H+ [cytosol] + HYXN [cytosol]. Hypoxanthine ion-coupled transport, encoded by peg.342.
- Succinate [extracellular] + 2 H+ [extracellular] <=> Succinate [cytosol] + 2 H+ [cytosol]. succinate transport via proton symport (2 H), encoded by peg.632.
- Fumarate + Menaquinol 8 <=> Succinate + Menaquinone 8 in the cytosol. fumarate reductase (EC 1.3.99.1), encoded by peg.1606 and peg.1607 and peg.1608.
- Fumarate + 2-Demethylmenaquinol 8 <=> Succinate + 2-Demethylmenaquinone 8 in the cytosol. fumarate reductase (EC 1.3.99.1), encoded by peg.1606 and peg.1607 and peg.1608.
- H2O + NADP + 4-Oxobutanoate <=> NADPH + Succinate + 2 H+ in the cytosol. Succinate-semialdehyde:NADP+ oxidoreductase (EC 1.2.1.16, 1.2.1.79), encoded by peg.126.
- Succinate + Ubiquinone-8 <=> Fumarate + Ubiquinol-8 in the cytosol. succinate dehydrogenase (irreversible) (EC 1.3.99.1), encoded by peg.1606 and peg.1607 and peg.1608.
- 2 H+ [extracellular] + Fumarate [extracellular] <=> 2 H+ [cytosol] + Fumarate [cytosol]. Fumarate transport via proton symport (2 H), encoded by peg.632.
- Isocitrate <=> Succinate + Glyoxalate in the cytosol. Isocitrate glyoxylate-lyase (EC 4.1.3.1), encoded by GAPFILLING.
- H2O + N-Succinyl-L-2,6-diaminopimelate <=> Succinate + LL-2,6-Diaminopimelate in the cytosol. N-Succinyl-LL-2,6-diaminoheptanedioate amidohydrolase (EC 3.5.1.18), encoded by GAPFILLING.
- LL-2,6-Diaminopimelate <=> meso-2,6-Diaminopimelate in the cytosol. LL-2,6-Diaminoheptanedioate 2-epimerase (EC 5.1.1.7), encoded by GAPFILLING.
- NADP + Glycolate <=> NADPH + Glyoxalate + H+ in the cytosol. Glycolate:NADP+ oxidoreductase (EC 1.1.1.79), encoded by GAPFILLING.
- NADH + H+ + 2-Demethylmenaquinone 8 => NAD + 2-Demethylmenaquinol 8 in the cytosol. NADH dehydrogenase (demethylmenaquinone-8 & 0 protons) (EC 1.6.5.2, 1.6.5.3), encoded by peg.902.
- S-Adenosyl-L-methionine + 2-Demethylmenaquinone 8 => S-Adenosyl-homocysteine + H+ + Menaquinone 8 in the cytosol. S-adenosylmethione:2-demethylmenaquinone methyltransferase, encoded by peg.461.
- S-Adenosyl-L-methionine + 2-Octaprenyl-3-methyl-5-hydroxy-6-methoxy-1,4-benzoquinone <=> S-Adenosyl-homocysteine + Ubiquinone-8 in the cytosol. 3-demethylubiquinone-9 3-o-methyltransferase (EC 2.1.1.64), encoded by peg.322.
- H2O + S-Adenosyl-homocysteine <=> Homocysteine + Adenosine in the cytosol. S-Adenosyl-L-homocysteine hydrolase (EC 3.3.1.1), encoded by GAPFILLING.
- H+ [extracellular] + Adenosine [extracellular] <=> H+ [cytosol] + Adenosine [cytosol]. ADNt2r, encoded by peg.1564.
- L-Lactate + Menaquinone 8 => Pyruvate + Menaquinol 8 in the cytosol. L-Lactate dehydrogenase (menaquinone) (EC 1.1.2.3), encoded by (peg.218) or (peg.981).
- L-Lactate + Ubiquinone-8 <=> Pyruvate + Ubiquinol-8 in the cytosol. L-Lactate dehydrogenase (ubiquinone) (EC 1.1.2.3), encoded by (peg.218) or (peg.981).
- 0.5 O2 [cytosol] + 2 H+ [cytosol] + Menaquinol 8 [cytosol] => H2O [cytosol] + 2 H+ [extracellular] + Menaquinone 8 [cytosol]. cytochrome oxidase bd (menaquinol-8: 2 protons), encoded by (peg.1608) or (peg.191 and peg.192) or (peg.196 and peg.197 and peg.198 and peg.199).
- NADH + H+ + Menaquinone 8 => NAD + Menaquinol 8 in the cytosol. NADH dehydrogenase (menaquinone-8 & 0 protons) (EC 1.6.5.3), encoded by peg.902.
- S-Dihydroorotate + Menaquinone 8 => Orotate + Menaquinol 8 in the cytosol. dihydroorotic acid (menaquinone-8) (EC 1.3.3.1), encoded by peg.36.
- PRPP + Orotate => PPi + Orotidylic acid in the cytosol. Orotidine-5'-phosphate:pyrophosphate phosphoribosyltransferase (EC 2.4.2.10), encoded by peg.521.
- H+ + Orotidylic acid => CO2 + UMP in the cytosol. Orotidine-5'-phosphate carboxy-lyase (EC 4.1.1.23), encoded by peg.35.
- H2O [cytosol] + ATP [cytosol] + L-alanylglycine [extracellular] => ADP [cytosol] + Phosphate [cytosol] + H+ [cytosol] + L-alanylglycine [cytosol]. Dipeptide transport via ABC system (ala-gly) (EC 3.6.3.23, 3.A.1.5.-), encoded by peg.1554 and peg.1555 and peg.1556 and peg.1557 and peg.1558.
- S-Adenosyl-L-methionine + S + Dethiobiotin => L-Methionine + H+ + BIOT + 5'-Deoxyadenosine in the cytosol. Biotin synthase (EC 2.8.1.6), encoded by peg.808.
- ATP + H2CO3 + AIR => ADP + Phosphate + H+ + 5'-Phosphoribosyl-4-carboxy-5-aminoimidazole in the cytosol. NCAIR synthetase and NCAIR mutase, encoded by peg.422 and peg.423.
- H+ [extracellular] + L-Rhamnose [extracellular] <=> H+ [cytosol] + L-Rhamnose [cytosol]. L-rhamnose transport via proton symport, encoded by peg.1732.
- ADP [cytosol] + Phosphate [cytosol] + 4 H+ [extracellular] <=> H2O [cytosol] + ATP [cytosol] + 3 H+ [cytosol]. ATP synthase (four protons for one ATP) (EC 3.6.3.14, 7.1.2.2), encoded by peg.1615 and peg.1616 and peg.1617 and peg.1618 and peg.1619 and peg.1620 and peg.1621 and peg.1622.
- H2O + NG,NG-Dimethyl-L-arginine => Citrulline + (CH3)2NH in the cytosol. NG,NG-Dimethyl-L-arginine dimethylamidohydrolase (EC 3.5.3.18), encoded by peg.845.
- (S)-Hydroxydecanoyl-CoA <=> H2O + (2E)-Decenoyl-CoA in the cytosol. (S)-Hydroxydecanoyl-CoA hydro-lyase (EC 4.2.1.17), encoded by peg.1411.
- NADH + H+ + (2E)-Decenoyl-CoA => NAD + Decanoyl-CoA in the cytosol. acyl-CoA dehydrogenase (decanoyl-CoA) (EC 1.3.99.3), encoded by peg.1410.
- Phosphate + N-Ribosylnicotinamide <=> Nicotinamide + Ribose 1-phosphate in the cytosol. N-Ribosylnicotinamide:orthophosphate ribosyltransferase (EC 2.4.2.1), encoded by peg.660.
- Phosphate + Nicotinate D-ribonucleoside <=> Niacin + Ribose 1-phosphate in the cytosol. Nicotinate D-ribonucleoside:orthophosphate ribosyltransferase (EC 2.4.2.1), encoded by peg.660.
- H+ [extracellular] + Deoxyuridine [extracellular] <=> H+ [cytosol] + Deoxyuridine [cytosol]. deoxyuridine transport in via proton symport, encoded by peg.1564.
- H2O + 4-(Phosphonooxy)-threonine => Phosphate + H+ + 4-Hydroxy-L-threonine in the cytosol. O-Phospho-4-hydroxy-L-threonine phospho-lyase (adding water) (EC 4.2.3.1), encoded by peg.519.
- H+ [extracellular] + Galactose [extracellular] <=> H+ [cytosol] + Galactose [cytosol]. D-galactose transport in via proton symport, encoded by (peg.1414) or (peg.679 and peg.680).
- L-Serine [extracellular] + H+ [extracellular] <=> L-Serine [cytosol] + H+ [cytosol]. SERt2 (EC 2.A.42.-.-), encoded by (peg.17) or (peg.174) or (peg.615).
- L-Serine + CDP-1,2-ditetradecanoylglycerol => CMP + H+ + phosphatidylserine ditetradecanoyl in the cytosol. Phosphatidylserine syntase (n-C14:0) (EC 2.7.8.8), encoded by peg.350.
- 2 H+ + phosphatidylserine ditetradecanoyl <=> CO2 + phosphatidylethanolamine ditetradecanoyl in the cytosol. Phosphatidylserine decarboxylase (n-C14:0) (EC 4.1.1.65), encoded by peg.475.
- L-Serine + CDP-1,2-dianteisopentadecanoylglycerol => CMP + H+ + Dianteisopentadecanoylphosphatidylserine in the cytosol. anteisopentadecanoyl-CDPdiacylglycerol-serine O-phosphatidyltransferase (EC 2.7.8.8), encoded by peg.350.
- 2 H+ + Dianteisopentadecanoylphosphatidylserine <=> CO2 + Dianteisopentadecanoylphosphatidylethanolamine in the cytosol. anteisopentadecanoyl-phosphatidylserine decarboxylase (EC 4.1.1.65), encoded by peg.475.
- L-Serine + CDP-1,2-diisotetradecanoylglycerol => CMP + H+ + Diisotetradecanoylphosphatidylserine in the cytosol. isotetradecanoyl-CDPdiacylglycerol-serine O-phosphatidyltransferase (EC 2.7.8.8), encoded by peg.350.
- 2 H+ + Diisotetradecanoylphosphatidylserine <=> CO2 + Diisotetradecanoylphosphatidylethanolamine in the cytosol. isotetradecanoyl-phosphatidylserine decarboxylase (EC 4.1.1.65), encoded by peg.475.
- L-Serine + CDP-1,2-dihexadecanoylglycerol => CMP + H+ + phosphatidylserine dihexadecanoyl in the cytosol. Phosphatidylserine syntase (n-C16:0) (EC 2.7.8.8), encoded by peg.350.
- 2 H+ + phosphatidylserine dihexadecanoyl <=> CO2 + phosphatidylethanolamine dihexadecanoyl in the cytosol. Phosphatidylserine decarboxylase (n-C16:0) (EC 4.1.1.65), encoded by peg.475.
- L-Serine + CDP-1,2-dioctadec-11-enoylglycerol => CMP + H+ + phosphatidylserine dioctadec-11-enoyl in the cytosol. Phosphatidylserine syntase (n-C18:1) (EC 2.7.8.8), encoded by peg.350.
- 2 H+ + phosphatidylserine dioctadec-11-enoyl <=> CO2 + phosphatidylethanolamine dioctadec-11-enoyl in the cytosol. Phosphatidylserine decarboxylase (n-C18:1) (EC 4.1.1.65), encoded by peg.475.
- L-Serine + CDP-1,2-dihexadec-9-enoylglycerol => CMP + H+ + phosphatidylserine dihexadec-9-enoyl in the cytosol. Phosphatidylserine syntase (n-C16:1) (EC 2.7.8.8), encoded by peg.350.
- 2 H+ + phosphatidylserine dihexadec-9-enoyl <=> CO2 + phosphatidylethanolamine dihexadec-9enoyl in the cytosol. Phosphatidylserine decarboxylase (n-C16:1) (EC 4.1.1.65), encoded by peg.475.
- L-Serine + CDP-1,2-diisohexadecanoylglycerol => CMP + H+ + Diisohexadecanoylphosphatidylserine in the cytosol. isohexadecanoyl-CDPdiacylglycerol-serine O-phosphatidyltransferase (EC 2.7.8.8), encoded by peg.350.
- 2 H+ + Diisohexadecanoylphosphatidylserine <=> CO2 + Diisohexadecanoylphosphatidylethanolamine in the cytosol. isohexadecanoyl-phosphatidylserine decarboxylase (EC 4.1.1.65), encoded by peg.475.
- L-Serine + CDP-1,2-diisopentadecanoylglycerol => CMP + H+ + Diisopentadecanoylphosphatidylserine in the cytosol. isopentadecanoyl-CDPdiacylglycerol-serine O-phosphatidyltransferase (EC 2.7.8.8), encoded by peg.350.
- 2 H+ + Diisopentadecanoylphosphatidylserine <=> CO2 + Diisopentadecanoylphosphatidylethanolamine in the cytosol. isopentadecanoyl-phosphatidylserine decarboxylase (EC 4.1.1.65), encoded by peg.475.
- L-Serine + CDP-1,2-didodecanoylglycerol => CMP + H+ + phosphatidylserine didodecanoyl in the cytosol. Phosphatidylserine syntase (n-C12:0) (EC 2.7.8.8), encoded by peg.350.
- 2 H+ + phosphatidylserine didodecanoyl <=> CO2 + phosphatidylethanolamine didodecanoyl in the cytosol. Phosphatidylserine decarboxylase (n-C12:0) (EC 4.1.1.65), encoded by peg.475.
- H2O + Guanosine 3',5'-bis(diphosphate) => PPi + GDP in the cytosol. Guanosine-3',5'-bis(diphosphate) 3'-pyrophosphohydrolase (EC 3.1.7.2), encoded by peg.1185.
- H+ [extracellular] + Deoxyinosine [extracellular] <=> H+ [cytosol] + Deoxyinosine [cytosol]. deoxyinosine transport in via proton symport, encoded by peg.1564.
- CTP + 1,2-diisohexadecanoyl-sn-glycerol 3-phosphate <=> PPi + CDP-1,2-diisohexadecanoylglycerol in the cytosol. isohexadecanoyl-phosphatidate cytidylyltransferase (EC 2.7.7.41), encoded by peg.235.
- ATP + CoA + H+ + ocdca => PPi + AMP + strcoa in the cytosol. fatty-acid--CoA ligase (octadecanoate) (EC 6.2.1.3), encoded by (peg.1255) or (peg.1409).
- H+ [extracellular] + Inosine [extracellular] <=> H+ [cytosol] + Inosine [cytosol]. INSt2r, encoded by peg.1564.
- H2O [cytosol] + ATP [cytosol] + K+ [extracellular] => ADP [cytosol] + Phosphate [cytosol] + H+ [cytosol] + K+ [cytosol]. Potassium ABC transporter (EC 3.6.3.10, 3.6.3.12, 7.2.2.d), encoded by peg.1685 and peg.1686 and peg.1687.
- 0.5 O2 [cytosol] + 2.5 H+ [cytosol] + Ubiquinol-8 [cytosol] => H2O [cytosol] + 2.5 H+ [extracellular] + Ubiquinone-8 [cytosol]. cytochrome oxidase bo3 (ubiquinol-8: 2.5 protons), encoded by (peg.1608) or (peg.191 and peg.192) or (peg.196 and peg.197 and peg.198 and peg.199) or (peg.633 and peg.634).
- CTP + 1,2-ditetradecanoyl-sn-glycerol 3-phosphate <=> PPi + CDP-1,2-ditetradecanoylglycerol in the cytosol. CDP-diacylglycerol synthetase (n-C14:0) (EC 2.7.7.41), encoded by peg.235.
- 45 UDP-glucose + Prenol-45n teichoic acid <=> 45 UDP + Prenol-45n teichoic acid-glucose substituted in the cytosol. Poly(glycerol-phosphate) alpha-glucosyltransferase (EC 2.4.1.52), encoded by peg.1395.
- 2 H+ [extracellular] + L-Malate [extracellular] <=> 2 H+ [cytosol] + L-Malate [cytosol]. Malate transport via proton symport (2 H), encoded by peg.632.
- H+ + hexadecanoyl-acp + Malonyl-acyl-carrierprotein- => CO2 + ACP + 3-Oxooctodecanoyl-ACP in the cytosol. 3-Oxooctodecanoyl-ACP:malonyl-[acyl-carrier-protein] C-acyltransferase (decarboxylating) (EC 2.3.1.0), encoded by peg.1313 and peg.1317.
- NADPH + H+ + 3-Oxooctodecanoyl-ACP <=> NADP + 3-Hydroxyoctodecanoyl-ACP in the cytosol. 3-Hydroxyoctodecanoyl-ACP:NADP+ oxidoreductase (EC 1.1.1.0), encoded by peg.1315.
- 3-Hydroxyoctodecanoyl-ACP <=> H2O + trans-Octodec-2-enoyl-ACP in the cytosol. trans-Octodec-2-enoyl-ACP hydro-lyase (EC 4.2.1.0), encoded by peg.1450.
- NADH + H+ + trans-Octodec-2-enoyl-ACP => NAD + Octodecanoyl-ACP in the cytosol. trans-Octodec-2-enoyl-ACP:NAD+ oxidoreductase (A-specific) (EC 1.3.1.0), encoded by peg.1210.
- H2O [cytosol] + ATP [cytosol] + Fe2+ [extracellular] => ADP [cytosol] + Phosphate [cytosol] + H+ [cytosol] + Fe2+ [cytosol]. iron (II) transport via ABC system, encoded by peg.65.
- (S)-3-Hydroxytetradecanoyl-CoA <=> H2O + (2E)-Tetradecenoyl-CoA in the cytosol. (S)-3-Hydroxytetradecanoyl-CoA hydro-lyase (EC 4.2.1.17), encoded by peg.1411.
- NADH + H+ + (2E)-Tetradecenoyl-CoA => NAD + Myristoyl-CoA in the cytosol. acyl-CoA dehydrogenase (tetradecanoyl-CoA) (EC 1.3.99.3), encoded by peg.1410.
- CTP + 1,2-didodecanoyl-sn-glycerol 3-phosphate <=> PPi + CDP-1,2-didodecanoylglycerol in the cytosol. CDP-diacylglycerol synthetase (n-C12:0) (EC 2.7.7.41), encoded by peg.235.
- H2O [cytosol] + ATP [cytosol] + Gly-Met [extracellular] => ADP [cytosol] + Phosphate [cytosol] + H+ [cytosol] + Gly-Met [cytosol]. Dipeptide transport via ABC system (gly-met) (EC 3.6.3.23, 3.A.1.5.-), encoded by peg.1554 and peg.1555 and peg.1556 and peg.1557 and peg.1558.
- 24 UDP-glucose + Myristoyllipoteichoic acid (n=24), linked, unsubstituted <=> 24 UDP + Myristoyllipoteichoic acid (n=24), linked, glucose substituted in the cytosol. myristoyl-lipoteichoic acid synthesis (n=24), linked, glucose substituted (EC 2.4.1.52), encoded by peg.1395.